Folate metabolism in Bacteroides sp. 3_1_33FAA
Subsystem of AGORA 1.03 Bacteroides sp. 3_1_33FAA, a genome-scale metabolic model of Bacteroides sp. 3_1_33FAA. It holds 30 reactions and 22 genes.

1. 4-amino-4-deoxychorismate synthase, EC 2.6.1.85
   chorismate + L-glutamine → 4-amino-4-deoxychorismate + L-glutamate(1-)  (cytosol)
   Genes: 457391.3.peg.1664 or 457391.3.peg.1664 or 457391.3.peg.880

2. 4-aminobenzoate synthase, EC 4.1.3.38
   4-amino-4-deoxychorismate → 4-Aminobenzoate + H+ + pyruvate  (cytosol)
   Genes: 457391.3.peg.879

3. dihydropteroate synthase
   2-Amino-4-hydroxy-6-hydroxymethyl-7,8-dihydropteridine + 4-Aminobenzoate → Dihydropteroate + H2O  (cytosol)
   Genes: 457391.3.peg.3652

4. dihydrofolate synthase, EC 6.3.2.12, 6.3.2.17
   ATP + Dihydropteroate + L-glutamate(1-) → ADP + 7,8-Dihydrofolate + H+ + phosphate  (cytosol)
   Genes: 457391.3.peg.792

5. dihydrofolate reductase
   7,8-Dihydrofolate + NADP+ ⇌ Folate + NADPH  (cytosol)
   Genes: 457391.3.peg.4010 or 457391.3.peg.953

6. Dihydrofolate Reductase, EC 1.5.1.3
   7,8-Dihydrofolate + H+ + NADPH ⇌ NADP+ + 5,6,7,8-Tetrahydrofolate  (cytosol)
   Genes: 457391.3.peg.4010 or 457391.3.peg.953

7. Folylpolyglutamate Synthetase
   ATP + 4 L-glutamate(1-) + 5,6,7,8-Tetrahydrofolate → pentaglutamyl folate (THF) + ADP + 3 H2O + H+ + phosphate  (cytosol)
   Genes: 457391.3.peg.792

8. TetrahydrofolateL-glutamate gamma-ligase (ADP-forming), EC 6.3.2.17
   ATP + L-glutamate(1-) + 5,6,7,8-Tetrahydrofolate → ADP + H+ + phosphate + Tetrahydrofolyl-[Glu](2)  (cytosol)
   Genes: 457391.3.peg.792

9. Formate-Tetrahydrofolate Ligase
   ATP + Formate + 5,6,7,8-Tetrahydrofolate → 10-Formyltetrahydrofolate + ADP + phosphate  (cytosol)
   Genes: 457391.3.peg.26

10. Folylpolyglutamate Synthetase (10Fthf)
   10-Formyltetrahydrofolate + ATP + 4 L-glutamate(1-) → 10-formyltetrahydrofolate-[Glu](5) + ADP + 3 H2O + H+ + phosphate  (cytosol)
   Genes: 457391.3.peg.792

11. formyltetrahydrofolate deformylase, EC 3.5.1.10
   10-Formyltetrahydrofolate + H2O → Formate + H+ + 5,6,7,8-Tetrahydrofolate  (cytosol)
   Genes: 457391.3.peg.1412

12. Glutamate formiminotransferase (EC 2.1.2.5) @ Glutamate formyltransferase
   5-Formiminotetrahydrofolate + L-glutamate(1-) ⇌ N-Formimidoyl-L-glutamate + H+ + 5,6,7,8-Tetrahydrofolate  (cytosol)
   Genes: 457391.3.peg.3072

13. Methenyltetrahydrofolate Cyclohydrolase, EC 1.5.1.15, 3.5.4.9
   H2O + 5,10-Methenyltetrahydrofolate ⇌ 10-Formyltetrahydrofolate + H+  (cytosol)
   Genes: 457391.3.peg.26 or 457391.3.peg.905

14. dihydropteroate synthase, EC 2.5.1.15
   4-Aminobenzoate + 6-hydroxymethyl-dihydropterin pyrophosphate → Dihydropteroate + Diphosphate  (cytosol)
   Genes: 457391.3.peg.3652

15. dihydropteroate synthase, EC 2.5.1.15
   2-Amino-4-hydroxy-6-hydroxymethyl-7,8-dihydropteridine diphosphate + 4-Aminobenzoate → Dihydropteroate + Diphosphate  (cytosol)
   Genes: 457391.3.peg.3652

16. alkaline phosphatase (Dihydroneopterin), EC 3.1.3.1
   7,8-dihydroneopterin 3-triphosphate(4-) + 3 H2O → Dihydroneopterin + 2 H+ + 3 phosphate  (cytosol)
   Genes: 457391.3.peg.4438 or 457391.3.peg.503

17. dihydroneopterin aldolase
   Dihydroneopterin → 2-Amino-4-hydroxy-6-hydroxymethyl-7,8-dihydropteridine + glycolaldehyde  (cytosol)
   Genes: 457391.3.peg.1762

18. 2-amino-4-hydroxy-6-hydroxymethyldihydropteridine diphosphokinase
   2-Amino-4-hydroxy-6-hydroxymethyl-7,8-dihydropteridine + ATP → 2-Amino-4-hydroxy-6-hydroxymethyl-7,8-dihydropteridine diphosphate + AMP + H+  (cytosol)
   Genes: 457391.3.peg.1895 or 457391.3.peg.2758

19. dihydroneopterin aldolase
   Dihydroneopterin → 6-hydroxymethyl dihydropterin + glycolaldehyde  (cytosol)
   Genes: 457391.3.peg.1762

20. 6-hydroxymethyl-dihydropterin pyrophosphokinase, EC 2.7.6.3
   6-hydroxymethyl dihydropterin + ATP → 6-hydroxymethyl-dihydropterin pyrophosphate + AMP + H+  (cytosol)
   Genes: 457391.3.peg.1895 or 457391.3.peg.2758

21. Meso-diaminopimelate D-dehydrogenase
   meso-2,6-Diaminoheptanedioate + H2O + NADP+ ⇌ H+ + L-2-Amino-6-oxopimelate + NADPH + Ammonium  (cytosol)
   Genes: 457391.3.peg.4368

22. Formiminotetrahydrofolate Cyclodeaminase (Ec 4.3.1.4)
   5-Formiminotetrahydrofolate + 2 H+ ⇌ 5,10-Methenyltetrahydrofolate + Ammonium  (cytosol)
   Genes: 457391.3.peg.3070

23. Methylenetetrahydrofolate Dehydrogenase (NADP), EC 1.5.1.5
   5,10-Methylenetetrahydrofolate + NADP+ ⇌ 5,10-Methenyltetrahydrofolate + NADPH  (cytosol)
   Genes: 457391.3.peg.905

24. 5-Formethyltetrahydrofolate Cyclo-Ligase, EC 6.3.3.2
   5-formyltetrahydrofolate(2-) + ATP → ADP + 5,10-Methenyltetrahydrofolate + phosphate  (cytosol)
   Genes: 457391.3.peg.445

25. methylenetetrahydrofolate reductase NADPH2
   5-Methyltetrahydrofolate + NADP+ ⇌ 2 H+ + 5,10-Methylenetetrahydrofolate + NADPH  (cytosol)
   Genes: 457391.3.peg.3407 or 457391.3.peg.4316

26. 5-Methyltetrahydrofolate:NAD+ Oxidoreductase / Ec:1.5.1.20
   5-Methyltetrahydrofolate + NAD+ ⇌ 2 H+ + 5,10-Methylenetetrahydrofolate + NADH  (cytosol)
   Genes: 457391.3.peg.3407 or 457391.3.peg.4316

27. GTP 7, 8-8, 9-Dihydrolase, EC 3.5.4.16
   GTP + H2O → Formamidopyrimidine nucleoside triphosphate  (cytosol)
   Genes: 457391.3.peg.3541

28. Formamidopyrimidine Nucleoside Triphosphate 7, 8-8, 9-Dihydrolase, EC 3.5.4.16
   Formamidopyrimidine nucleoside triphosphate + H2O → 2,5-Diaminopyrimidine nucleoside triphosphate + Formate + H+  (cytosol)
   Genes: 457391.3.peg.3541

29. GTP 7, 8-8, 9-Dihydrolase, EC 3.5.4.16
   2,5-Diaminopyrimidine nucleoside triphosphate → 2,5-Diamino-6-(5-triphosphoryl-3,4-trihydroxy-2-oxopentyl)- amino-4-oxopyrimidine  (cytosol)
   Genes: 457391.3.peg.3541

30. 2-Amino-4-Hydroxy-6- (Erythro-1, 2, 3-Trihydroxypropyl) Dihydropteridine Triphosphate 7, 8-8, 9-Dihydrolase, EC 3.5.4.16
   7,8-dihydroneopterin 3-triphosphate(4-) + H2O → 2,5-Diamino-6-(5-triphosphoryl-3,4-trihydroxy-2-oxopentyl)- amino-4-oxopyrimidine  (cytosol)
   Genes: 457391.3.peg.3541

Genes: 457391.3.peg.879, 457391.3.peg.1664, 457391.3.peg.880, 457391.3.peg.4438, 457391.3.peg.503, 457391.3.peg.4368, 457391.3.peg.4010, 457391.3.peg.953, 457391.3.peg.792, 457391.3.peg.1762, 457391.3.peg.3652, 457391.3.peg.3070, 457391.3.peg.445, 457391.3.peg.1412, 457391.3.peg.26, 457391.3.peg.3072, 457391.3.peg.1895, 457391.3.peg.2758, 457391.3.peg.3407, 457391.3.peg.4316, 457391.3.peg.905, 457391.3.peg.3541